One subsystem of simpleRev_recon3 (sysbiolux/ISB705MetabolicNetworkModeling), a genome-scale metabolic model of Homo sapiens: 10 reactions and 15 genes.

- 2-Oxoglutarate + Beta-Alanine <=> L-Glutamate + 3-Oxopropanoate in the mitochondrion. 3-Aminopropanoate:2-Oxoglutarate Aminotransferase, Mitochondrial (EC 2.6.19.4), encoded by ABAT or ABAT. PMID 15304357.
- H+ + L-Aspartate => CO2 + Beta-Alanine in the cytosol. Aspartate 1-Decarboxylase (EC 4.1.1.15), encoded by GAD1 or GAD1. The E. coli enzyme contains a pyruvoyl group.
- ATP + Beta-Alanine + L-Histidine => H+ + AMP + Diphosphate + Carnosine in the cytosol. L-Histidine:Beta-Alanine Ligase (AMP-Forming) (EC 6.3.2.11), encoded by CARNS1. PMID 448355, 487087.
- H2O + Carnosine => Beta-Alanine + L-Histidine in the cytosol. Nalpha- (Beta-Alanyl)-L-Histidine Hydrolase Ir (EC 3.4.13.3), encoded by CNDP1 or CNDP2. PMID 4026801. NAME        Nalpha-(beta-alanyl)-L-histidine hydrolase DEFINITION  Carnosine + H2O <=> beta-Alanine + L-Histidine SAB made irreversible for human
- H2O + Oxygen + Spermine => Beta-Aminopropion Aldehyde + Hydrogen Peroxide + Spermidine in the cytosol. Non-Specific Polyamine Oxidase (EC 1.5.3.17), no gene assigned.
- H2O + Beta-Aminopropion Aldehyde + NAD+ => 2 H+ + NADH + Beta-Alanine in the cytosol. Beta-Aminopropion Aldehyde:NAD+ Oxidoreductase (EC 1.2.1.36), encoded by ALDH1A2 or ALDH7A1 or ALDH1A1 or ALDH3A2 or ALDH1A2 or ALDH9A1 or ALDH1A2. PMID 12586697.
- H2O + Beta-Aminopropion Aldehyde + NADP+ => 2 H+ + NADPH + Beta-Alanine in the cytosol. Aldehyde Dehydrogenase (NAD+) (EC 1.2.1.3), encoded by ALDH3A2 or ALDH2 or ALDH1B1 or ALDH9A1 or ALDH7A1.
- H2O + Oxygen + Spermidine => Trimethylenediaminium + Hydrogen Peroxide + 4-Aminobutanal in the cytosol. Spermidine: (Acceptor) Oxidoreductase (EC 1.5.99.6), no gene assigned. PMID 10657958.
- Trimethylenediaminium + H2O + Oxygen => Beta-Aminopropion Aldehyde + Hydrogen Peroxide + Ammonium in the cytosol. 1, 3-Diaminopropane:Oxygen Oxidoreductase (Deaminating) (EC 1.4.3.6), encoded by AOC3 or AOC1 or AOC2 or AOC2. PMID 15035803, 8920635, 9653080.
- H2O + NAD+ + 4-Aminobutanal => 2 H+ + NADH + 4-Aminobutanoate in the cytosol. Aminobutyraldehyde Dehydrogenase (EC 1.2.1.19), encoded by ALDH9A1. PMID 8786138.

Genes: AOC3, AOC1, AOC2, ABAT, ALDH1A2, ALDH7A1, ALDH1A1, ALDH3A2, ALDH9A1, CNDP1, CNDP2, CARNS1, GAD1, ALDH2, ALDH1B1

Subsystem: Beta-Alanine metabolism